# Cardiolipin Biosynthesis CL(8:0/10:0/11:0/24:0) (SMP0667013)

Organism: Rattus norvegicus
Category: Metabolite Pathway / Metabolic
Propagated by homology from SMP0226162

## Summary
Cardiolipin (CL) is an important component of the inner mitochondrial membrane where it constitutes about 20% of the total lipid composition. It is essential for the optimal function of numerous enzymes that are involved in mitochondrial energy metabolism (Wikipedia). Cardiolipin biosynthesis occurs mainly in the mitochondria, but there also exists an alternative synthesis route for CDP-diacylglycerol that takes place in the endoplasmic reticulum. This second route may supplement this pathway. All membrane-localized enzymes are coloured dark green in the image. First, dihydroxyacetone phosphate (or glycerone phosphate) from glycolysis is used by the cytosolic enzyme glycerol-3-phosphate dehydrogenase [NAD(+)] to synthesize sn-glycerol 3-phosphate. Second, the mitochondrial outer membrane enzyme glycerol-3-phosphate acyltransferase esterifies an acyl-group to the sn-1 position of sn-glycerol 3-phosphate to form 1-acyl-sn-glycerol 3-phosphate (lysophosphatidic acid or LPA). Third, the enzyme 1-acyl-sn-glycerol-3-phosphate acyltransferase converts LPA into phosphatidic acid (PA or 1,2-diacyl-sn-glycerol 3-phosphate) by esterifying an acyl-group to the sn-2 position of the glycerol backbone. PA is then transferred to the inner mitochondrial membrane to continue cardiolipin synthesis. Fourth, magnesium-dependent phosphatidate cytidylyltransferase catalyzes the conversion of PA into CDP-diacylglycerol. Fifth, CDP-diacylglycerol--glycerol-3-phosphate 3-phosphatidyltransferase synthesizes phosphatidylglycerophosphate (PGP). Sixth, phosphatidylglycerophosphatase and protein-tyrosine phosphatase dephosphorylates PGP to form phosphatidylglycerol (PG). Last, cardiolipin synthase catalyzes the synthesis of cardiolipin by transferring a phosphatidyl group from a second CDP-diacylglycerol to PG. It requires a divalent metal cation cofactor.

## References
PMID 15057822, PMID 22673903, PMID 15489334, PMID 15632090